Lipoic acid metabolism - Streptomyces sp. JH002
KEGG pathway strj00785
Organism: Streptomyces sp. JH002 (Prokaryotes > Bacteria > Actinomycetota > Streptomyces)
Projected from a reference pathway through KEGG orthologs, so not all of it need apply to this organism.
Class: Metabolism > Metabolism of cofactors and vitamins

## Pyruvate oxidation, pyruvate => acetyl-CoA (module M00307, complete in this genome)
(1) Pyruvate + Thiamin diphosphate => 2-(alpha-Hydroxyethyl)thiamine diphosphate. Pyruvate + Thiamin diphosphate <=> 2-(alpha-Hydroxyethyl)thiamine diphosphate + CO2 (R00014, EC 1.2.4.1). Catalysed by pyruvate dehydrogenase E1 component: aceE (H7827_22130), aceE (H7827_23135).
(2) 2-(alpha-Hydroxyethyl)thiamine diphosphate + Enzyme N6-(lipoyl)lysine <=> [Dihydrolipoyllysine-residue acetyltransferase] S-acetyldihydrolipoyllysine + Thiamin diphosphate (R03270, EC 1.2.4.1). Catalysed by pyruvate dehydrogenase E1 component: aceE.
(3) [Dihydrolipoyllysine-residue acetyltransferase] S-acetyldihydrolipoyllysine => Acetyl-CoA + Enzyme N6-(dihydrolipoyl)lysine. Acetyl-CoA + Enzyme N6-(dihydrolipoyl)lysine <=> CoA + [Dihydrolipoyllysine-residue acetyltransferase] S-acetyldihydrolipoyllysine (R02569, EC 2.3.1.12). Catalysed by pyruvate dehydrogenase E2 component (dihydrolipoyllysine-residue acetyltransferase): sucB (H7827_23145).
- Alternative to steps 1-3: Pyruvate => Acetyl-CoA. Pyruvate + CoA + NAD+ <=> Acetyl-CoA + CO2 + NADH + H+ (R00209, EC 1.2.1.104). Catalysed by pyruvate dehydrogenase E1 component: aceE; dihydrolipoyl dehydrogenase: lpdA (H7827_16660), lpdA (H7827_23150); pyruvate dehydrogenase E2 component (dihydrolipoyllysine-residue acetyltransferase): sucB.
(4) Enzyme N6-(dihydrolipoyl)lysine <=> Enzyme N6-(lipoyl)lysine. Enzyme N6-(dihydrolipoyl)lysine + NAD+ <=> Enzyme N6-(lipoyl)lysine + NADH + H+ (R07618, EC 1.8.1.4). Catalysed by dihydrolipoyl dehydrogenase: lpdA.

## Lipoic acid biosynthesis, plants and bacteria, octanoyl-ACP => dihydrolipoyl-E2/H (module M00881, complete in this genome)
(1) Octanoyl-[acp] => [Lipoyl-carrier protein E2]-N6-octanoyl-L-lysine. Octanoyl-[acp] + Lipoyl-carrier protein E2 <=> [Lipoyl-carrier protein E2]-N6-octanoyl-L-lysine + Acyl-carrier protein (R12427, EC 2.3.1.181). Catalysed by lipoyl(octanoyl) transferase: lipB (H7827_23015).
(2) [Lipoyl-carrier protein E2]-N6-octanoyl-L-lysine => Enzyme N6-(dihydrolipoyl)lysine. [Lipoyl-carrier protein E2]-N6-octanoyl-L-lysine + [Fe-S] cluster scaffold protein carrying a [4Fe-4S]2+ cluster + 2 S-Adenosyl-L-methionine + 2 Reduced [2Fe-2S] ferredoxin + 8 H+ <=> Enzyme N6-(dihydrolipoyl)lysine + [Fe-S] cluster scaffold protein + 2 Hydrogen sulfide + 4 Fe2+ + 2 L-Methionine + 2 5'-Deoxyadenosine + 2 Oxidized [2Fe-2S] ferredoxin (R12423, EC 2.8.1.8). Catalysed by lipoyl synthase: lipA (H7827_23010).
(3) From the substrate of step 1: Octanoyl-[acp] => [Glycine cleavage system H]-N6-octanoyl-L-lysine. Octanoyl-[acp] + Glycine cleavage system H <=> [Glycine cleavage system H]-N6-octanoyl-L-lysine + Acyl-carrier protein (R12428, EC 2.3.1.181). Catalysed by lipoyl(octanoyl) transferase: lipB.
(4) [Glycine cleavage system H]-N6-octanoyl-L-lysine => Dihydrolipoylprotein. [Glycine cleavage system H]-N6-octanoyl-L-lysine + [Fe-S] cluster scaffold protein carrying a [4Fe-4S]2+ cluster + 2 S-Adenosyl-L-methionine + 2 Reduced [2Fe-2S] ferredoxin + 8 H+ <=> Dihydrolipoylprotein + [Fe-S] cluster scaffold protein + 2 Hydrogen sulfide + 4 Fe2+ + 2 L-Methionine + 2 5'-Deoxyadenosine + 2 Oxidized [2Fe-2S] ferredoxin (R12424, EC 2.8.1.8). Catalysed by lipoyl synthase: lipA.

## Glycine cleavage system (module M00621, complete in this genome)
(1) Glycine + Lipoylprotein <=> [Protein]-S8-aminomethyldihydrolipoyllysine + CO2 (R03425, EC 1.4.4.2). Catalysed by glycine cleavage system P protein (glycine dehydrogenase): gcvP (H7827_27300).
(2) [Protein]-S8-aminomethyldihydrolipoyllysine + Tetrahydrofolate <=> Dihydrolipoylprotein + 5,10-Methylenetetrahydrofolate + Ammonia (R04125, EC 2.1.2.10). Catalysed by glycine cleavage system T protein (aminomethyltransferase): gcvT (H7827_06500).
(3) Dihydrolipoylprotein <=> Lipoylprotein. Dihydrolipoylprotein + NAD+ <=> Lipoylprotein + NADH + H+ (R03815, EC 1.8.1.4). Catalysed by dihydrolipoyl dehydrogenase: lpdA.
(4) From the substrate of step 2: Glycine + Tetrahydrofolate => Ammonia + 5,10-Methylenetetrahydrofolate. Glycine + Tetrahydrofolate + NAD+ <=> 5,10-Methylenetetrahydrofolate + Ammonia + CO2 + NADH + H+ (R01221, EC 1.4.1.27). Catalysed by glycine cleavage system P protein (glycine dehydrogenase): gcvP; dihydrolipoyl dehydrogenase: lpdA; glycine cleavage system T protein (aminomethyltransferase): gcvT; glycine cleavage system H protein: gcvH (H7827_06505).

## Further reactions
- Links Enzyme N6-(dihydrolipoyl)lysine + 2-Methylpropanoyl-CoA and [Dihydrolipoyllysine-residue (2-methylpropanoyl)transferase] S-(2-methylpropanoyl)dihydrolipoyllysine. 2-Methylpropanoyl-CoA + Enzyme N6-(dihydrolipoyl)lysine <=> CoA + [Dihydrolipoyllysine-residue (2-methylpropanoyl)transferase] S-(2-methylpropanoyl)dihydrolipoyllysine (R02662, EC 2.3.1.168). Catalysed by 2-oxoisovalerate dehydrogenase E2 component (dihydrolipoyl transacylase): H7827_14245, H7827_14300.
- Links Enzyme N6-(dihydrolipoyl)lysine + (S)-2-Methylbutanoyl-CoA and [Dihydrolipoyllysine-residue (2-methylpropanoyl)transferase] S-(2-methylbutanoyl)dihydrolipoyllysine. (S)-2-Methylbutanoyl-CoA + Enzyme N6-(dihydrolipoyl)lysine <=> CoA + [Dihydrolipoyllysine-residue (2-methylpropanoyl)transferase] S-(2-methylbutanoyl)dihydrolipoyllysine (R03174, EC 2.3.1.168). Catalysed by 2-oxoisovalerate dehydrogenase E2 component (dihydrolipoyl transacylase): H7827_14245, H7827_14300.
- Links Enzyme N6-(dihydrolipoyl)lysine + 3-Methylbutanoyl-CoA and [Dihydrolipoyllysine-residue (2-methylpropanoyl)transferase] S-(3-methylbutanoyl)dihydrolipoyllysine. 3-Methylbutanoyl-CoA + Enzyme N6-(dihydrolipoyl)lysine <=> CoA + [Dihydrolipoyllysine-residue (2-methylpropanoyl)transferase] S-(3-methylbutanoyl)dihydrolipoyllysine (R04097, EC 2.3.1.168). Catalysed by 2-oxoisovalerate dehydrogenase E2 component (dihydrolipoyl transacylase): H7827_14245, H7827_14300.
- 2-Oxoglutarate + Thiamin diphosphate => 3-Carboxy-1-hydroxypropyl-ThPP. 2-Oxoglutarate + Thiamin diphosphate <=> 3-Carboxy-1-hydroxypropyl-ThPP + CO2 (R00621, EC 1.2.4.2). Catalysed by multifunctional 2-oxoglutarate metabolism enzyme: H7827_07695.
- 3-Carboxy-1-hydroxypropyl-ThPP + Enzyme N6-(lipoyl)lysine <=> [Dihydrolipoyllysine-residue succinyltransferase] S-succinyldihydrolipoyllysine + Thiamin diphosphate (R03316, EC 1.2.4.2). Catalysed by multifunctional 2-oxoglutarate metabolism enzyme: H7827_07695.
- Links Thiamin diphosphate + 3-Methyl-2-oxobutanoic acid and 2-Methyl-1-hydroxypropyl-ThPP. 3-Methyl-2-oxobutanoic acid + Thiamin diphosphate <=> 2-Methyl-1-hydroxypropyl-ThPP + CO2 (R07599, EC 1.2.4.4). Catalysed by 2-oxoisovalerate dehydrogenase E1 component subunit alpha: pdhA (H7827_14235), pdhA (H7827_14310); 2-oxoisovalerate dehydrogenase E1 component subunit beta: H7827_14240, H7827_14305.
- Links 2-Methyl-1-hydroxypropyl-ThPP + Enzyme N6-(lipoyl)lysine and Thiamin diphosphate + [Dihydrolipoyllysine-residue (2-methylpropanoyl)transferase] S-(2-methylpropanoyl)dihydrolipoyllysine. 2-Methyl-1-hydroxypropyl-ThPP + Enzyme N6-(lipoyl)lysine <=> [Dihydrolipoyllysine-residue (2-methylpropanoyl)transferase] S-(2-methylpropanoyl)dihydrolipoyllysine + Thiamin diphosphate (R07600, EC 1.2.4.4). Catalysed by 2-oxoisovalerate dehydrogenase E1 component subunit alpha: pdhA; 2-oxoisovalerate dehydrogenase E1 component subunit beta: H7827_14240, H7827_14305.
- Links Thiamin diphosphate + 4-Methyl-2-oxopentanoate and 3-Methyl-1-hydroxybutyl-ThPP. 4-Methyl-2-oxopentanoate + Thiamin diphosphate <=> 3-Methyl-1-hydroxybutyl-ThPP + CO2 (R07601, EC 1.2.4.4). Catalysed by 2-oxoisovalerate dehydrogenase E1 component subunit alpha: pdhA; 2-oxoisovalerate dehydrogenase E1 component subunit beta: H7827_14240, H7827_14305.
- Links 3-Methyl-1-hydroxybutyl-ThPP + Enzyme N6-(lipoyl)lysine and Thiamin diphosphate + [Dihydrolipoyllysine-residue (2-methylpropanoyl)transferase] S-(3-methylbutanoyl)dihydrolipoyllysine. 3-Methyl-1-hydroxybutyl-ThPP + Enzyme N6-(lipoyl)lysine <=> [Dihydrolipoyllysine-residue (2-methylpropanoyl)transferase] S-(3-methylbutanoyl)dihydrolipoyllysine + Thiamin diphosphate (R07602, EC 1.2.4.4). Catalysed by 2-oxoisovalerate dehydrogenase E1 component subunit alpha: pdhA; 2-oxoisovalerate dehydrogenase E1 component subunit beta: H7827_14240, H7827_14305.
- Links Thiamin diphosphate + (S)-3-Methyl-2-oxopentanoic acid and 2-Methyl-1-hydroxybutyl-ThPP. (S)-3-Methyl-2-oxopentanoic acid + Thiamin diphosphate <=> 2-Methyl-1-hydroxybutyl-ThPP + CO2 (R07603, EC 1.2.4.4). Catalysed by 2-oxoisovalerate dehydrogenase E1 component subunit alpha: pdhA; 2-oxoisovalerate dehydrogenase E1 component subunit beta: H7827_14240, H7827_14305.
- Links 2-Methyl-1-hydroxybutyl-ThPP + Enzyme N6-(lipoyl)lysine and Thiamin diphosphate + [Dihydrolipoyllysine-residue (2-methylpropanoyl)transferase] S-(2-methylbutanoyl)dihydrolipoyllysine. 2-Methyl-1-hydroxybutyl-ThPP + Enzyme N6-(lipoyl)lysine <=> [Dihydrolipoyllysine-residue (2-methylpropanoyl)transferase] S-(2-methylbutanoyl)dihydrolipoyllysine + Thiamin diphosphate (R07604, EC 1.2.4.4). Catalysed by 2-oxoisovalerate dehydrogenase E1 component subunit alpha: pdhA; 2-oxoisovalerate dehydrogenase E1 component subunit beta: H7827_14240, H7827_14305.
- [Dihydrolipoyllysine-residue succinyltransferase] S-succinyldihydrolipoyllysine => Succinyl-CoA + Enzyme N6-(dihydrolipoyl)lysine. Succinyl-CoA + Enzyme N6-(dihydrolipoyl)lysine <=> CoA + [Dihydrolipoyllysine-residue succinyltransferase] S-succinyldihydrolipoyllysine (R02570, EC 2.3.1.61). Catalysed by multifunctional 2-oxoglutarate metabolism enzyme: H7827_07695.

## Modules complete in this genome
- Glycine cleavage system (M00621)
- Pyruvate oxidation, pyruvate => acetyl-CoA (M00307)
- Lipoic acid biosynthesis, plants and bacteria, octanoyl-ACP => dihydrolipoyl-E2/H (M00881)
